# Cysteine and methionine metabolism - Streptococcus intermedius C270
KEGG pathway siu00270
Organism: Streptococcus intermedius C270 (Prokaryotes > Bacteria > Bacilli > Streptococcus)
Projected from a reference pathway through KEGG orthologs, so not all of it need apply to this organism.
Class: Metabolism > Amino acid metabolism

Cysteine and methionine are sulfur-containing amino acids. Cysteine is synthesized from serine through different pathways in different organism groups. In bacteria and plants, cysteine is converted from serine (via acetylserine) by transfer of hydrogen sulfide. In animals, methionine-derived homocysteine is used as sulfur source and its condensation product with serine (cystathionine) is converted to cysteine. Cysteine is metabolized to pyruvate in multiple routes. Methionine is an essential amino acid, which animals cannot synthesize. In bacteria and plants, methionine is synthesized from aspartate. S-Adenosylmethionine (SAM), synthesized from methionine and ATP, is a methyl group donor in many important transfer reactions including DNA methylation for regulation of gene expression. SAM may also be used to regenerate methionine in the methionine salvage pathway.

## Cysteine biosynthesis, serine => cysteine (module M00021, complete in this genome)
1) L-Serine <=> O-Acetyl-L-serine. L-Serine + Acetyl-CoA <=> O-Acetyl-L-serine + CoA (R00586, EC 2.3.1.30). Catalysed by serine O-acetyltransferase: cysE (SII_1570).
2) O-Acetyl-L-serine + Hydrogen sulfide => L-Cysteine. O-Acetyl-L-serine + Hydrogen sulfide <=> L-Cysteine + Acetate (R00897, EC 2.5.1.47). Catalysed by cysteine synthase: cysK (SII_1295).

## Methionine biosynthesis, aspartate => homoserine => methionine (module M00017, partly present)
1) L-Aspartate => 4-Phospho-L-aspartate. ATP + L-Aspartate <=> ADP + 4-Phospho-L-aspartate (R00480, EC 2.7.2.4). Catalysed by aspartate kinase: lysC (SII_1431).
2) 4-Phospho-L-aspartate => L-Aspartate 4-semialdehyde. L-Aspartate 4-semialdehyde + Orthophosphate + NADP+ <=> 4-Phospho-L-aspartate + NADPH + H+ (R02291, EC 1.2.1.11). Catalysed by aspartate-semialdehyde dehydrogenase: asd (SII_0613).
3) L-Aspartate 4-semialdehyde <=> L-Homoserine. L-Homoserine + NAD+ <=> L-Aspartate 4-semialdehyde + NADH + H+ (R01773, EC 1.1.1.3). Catalysed by homoserine dehydrogenase: hom (SII_0699). Alternatively: L-Homoserine + NADP+ <=> L-Aspartate 4-semialdehyde + NADPH + H+ (R01775, EC 1.1.1.3). Catalysed by homoserine dehydrogenase: hom.
4) L-Homoserine <=> O-Succinyl-L-homoserine. Reaction R01777. No gene is listed for this step.
5) O-Succinyl-L-homoserine => L-Cystathionine. Reaction R03260. No gene is listed for this step.
6) From the product of step 3: L-Homoserine => O-Phospho-L-homoserine. ATP + L-Homoserine <=> ADP + O-Phospho-L-homoserine (R01771, EC 2.7.1.39). Catalysed by homoserine kinase: thrB (SII_0700).
7) O-Phospho-L-homoserine => L-Cystathionine. Reaction R13363. No gene is listed for this step.
8) L-Cystathionine => L-Homocysteine. L-Cystathionine + H2O <=> L-Homocysteine + Ammonia + Pyruvate (R01286, EC 4.4.1.13). Catalysed by cysteine-S-conjugate beta-lyase: lcd (SII_1252).
9) L-Homocysteine => L-Methionine. 5-Methyltetrahydropteroyltri-L-glutamate + L-Homocysteine <=> Tetrahydropteroyltri-L-glutamate + L-Methionine (R04405, EC 2.1.1.14). Catalysed by 5-methyltetrahydropteroyltriglutamate--homocysteine methyltransferase: SII_0276.

## Cysteine biosynthesis, methionine => cysteine (module M00609, partly present)
1) L-Methionine => S-Adenosyl-L-methionine. Orthophosphate + Diphosphate + S-Adenosyl-L-methionine <=> ATP + L-Methionine + H2O (R00177, EC 2.5.1.6). Catalysed by S-adenosylmethionine synthetase: metK (SII_0739).
2) S-Adenosyl-L-methionine => S-Adenosyl-L-homocysteine. Reaction R10404. No gene is listed for this step.
3) S-Adenosyl-L-homocysteine => S-Ribosyl-L-homocysteine. S-Adenosyl-L-homocysteine + H2O <=> S-Ribosyl-L-homocysteine + Adenine (R00194, EC 3.2.2.9). Catalysed by adenosylhomocysteine nucleosidase: pfs (SII_1197).
4) S-Ribosyl-L-homocysteine => L-Homocysteine. S-Ribosyl-L-homocysteine <=> (S)-4,5-Dihydroxypentane-2,3-dione + L-Homocysteine (R01291, EC 4.4.1.21). Catalysed by S-ribosylhomocysteine lyase: luxS (SII_1326).
5) L-Homocysteine => L-Cystathionine. Reaction R10305. No gene is listed for this step.
6) L-Cystathionine <=> L-Cysteine. Reaction R01001. No gene is listed for this step.

## Further reactions
* 5'-Methylthioadenosine => 5-Methylthio-D-ribose. 5'-Methylthioadenosine + H2O <=> Adenine + 5-Methylthio-D-ribose (R01401, EC 3.2.2.9). Catalysed by adenosylhomocysteine nucleosidase: pfs.
* S-Adenosyl-L-methionine => S-Adenosyl-L-homocysteine. S-Adenosyl-L-methionine + DNA cytosine <=> S-Adenosyl-L-homocysteine + 5-Methylcytosine in DNA (R04858, EC 2.1.1.37). Catalysed by DNA (cytosine-5)-methyltransferase 1: SII_0621.
* 5'-Methylthioadenosine => 5'-S-Methyl-5'-thioinosine. 5'-Methylthioadenosine + H2O <=> 5'-S-Methyl-5'-thioinosine + Ammonia (R09660, EC 3.5.4.31). Catalysed by 5-methylthioadenosine/S-adenosylhomocysteine deaminase: SII_0249.
* S-Inosyl-L-homocysteine => S-Adenosyl-L-homocysteine. S-Adenosyl-L-homocysteine + H2O <=> S-Inosyl-L-homocysteine + Ammonia (R00193, EC 3.5.4.28). Catalysed by 5-methylthioadenosine/S-adenosylhomocysteine deaminase: SII_0249.
* 2-Oxobutanoate <=> (S)-2-Aminobutanoate. (S)-2-Aminobutanoate + 2-Oxoglutarate <=> 2-Oxobutanoate + L-Glutamate (R10991, EC 2.6.1.42). Catalysed by branched-chain amino acid aminotransferase: SII_0836.
* L-Cysteine <=> Pyruvate. L-Cysteine + H2O <=> Hydrogen sulfide + Pyruvate + Ammonia (R00782, EC 4.4.1.13). Catalysed by cysteine-S-conjugate beta-lyase: lcd.
* Mercaptopyruvate => 3-Mercaptolactate. 3-Mercaptolactate + NAD+ <=> Mercaptopyruvate + NADH + H+ (R03104, EC 1.1.1.27). Catalysed by L-lactate dehydrogenase: ldh (SII_0827).
* L-Cystine => Thiocysteine. L-Cystine + H2O <=> Pyruvate + Ammonia + Thiocysteine (R02408, EC 4.4.1.13). Catalysed by cysteine-S-conjugate beta-lyase: lcd.
* L-Serine => Dehydroalanine. L-Serine <=> Dehydroalanine + H2O (R00590, EC 4.3.1.17). Catalysed by L-serine dehydratase: sdaB (SII_1845), sdaA (SII_1846).
* O-Phospho-L-serine => L-Cysteine. O-Phospho-L-serine + Hydrogen sulfide <=> L-Cysteine + Orthophosphate (R07274, EC 2.5.1.47). Catalysed by cysteine synthase: cysK.
* L-Methionine S-oxide => L-Methionine. L-Methionine + Thioredoxin disulfide + H2O <=> L-Methionine S-oxide + Thioredoxin (R02025, EC 1.8.4.14). Catalysed by L-methionine (R)-S-oxide reductase: SII_0688.

## Modules complete in this genome
* Cysteine biosynthesis, serine => cysteine (M00021)
